Mannan Metabolism in an organism or community that the file does not name
Subsystem of SRR9222338.asm1 (Gibbons-Lab/2021_microbiome_course_data), a genome-scale metabolic model of an organism or community that the file does not name. It holds 7 reactions and 1 gene.
The model file names no subsystems; reactions are grouped by the subsystem or pathway that their identifiers have in BiGG, VMH, KEGG or MetaCyc, so a group may be only a fragment of its pathway.

1. Hydrolysis of galactomannan
   Galactomannan(n=4 repeat units mannose, alpha-1,4 man) + 3 H2O -> D-Galactose + 3 D-Mannose  (cytosol)
   Genes: k79_3515_18
   MetaNetX MNXR99988

2. Hydrolysis of galactomannan
   Galactomannan(n=6 repeat units mannose, alpha-1,4 man) + 5 H2O -> 2 D-Galactose + 4 D-Mannose  (cytosol)
   Genes: k79_3515_18
   MetaNetX MNXR99990

3. Hydrolysis of glucomannan
   Glucomannan (n=4 repeat units, glc beta-1,4 man) + 3 H2O -> D-Glucose + 3 D-Mannose  (cytosol)
   Genes: k79_3515_18
   MetaNetX MNXR100181

4. Hydrolysis of glucomannan
   Glucomannan (n=6 repeat units, glc beta-1,4 man) + 5 H2O -> 2 D-Glucose + 4 D-Mannose  (cytosol)
   Genes: k79_3515_18
   MetaNetX MNXR100183

5. Mannase
   H2O + Mannotetraose -> D-Mannose + Mannotriose (beta-1,4)  (cytosol)
   Genes: k79_3515_18
   MetaNetX MNXR101388

6. Mannase
   H2O + Mannotriose (beta-1,4) -> D-Mannose + Mannobiose (beta-1,4)  (cytosol)
   Genes: k79_3515_18
   MetaNetX MNXR101387

7. Mannase
   H2O + Mannobiose (beta-1,4) -> 2 D-Mannose  (cytosol)
   Genes: k79_3515_18
   MetaNetX MNXR101386